Triacylglycerol Degradation TG(18:1(9Z)/18:3(6Z,9Z,12Z)/20:0) (SMP0012823, PW013686)

Organism: Arabidopsis thaliana
Category: Metabolite Pathway / Metabolic

Summary
In higher plants, the primary seed storage reserve is triacylglycerol rather than carbohydrates. Thus, triacylglycerol degradation is an important pathway from which plants obtain energy for growth. First, triacylglycerol lipase, an enzyme localized to the oil body (storage vacuole) membrane, catalyzes the conversion of a triglyceride into a 1,2-diglyceride. Second, the predicted enzyme diglyceride lipase (coloured orange in the image) is theorized to catalyze the conversion of a 1,2-diglyceride iinto a 2-acylglycerol. Third, a 2-acylglycerol is spontaneously converted into a 1-monoglyceride. Fourth, acylhydrolase catalyzes the conversion of a 1-monoglyceride into glycerol. Fifth, glycerol kinase catalyzes the conversion of glycerol into glycerol 3-phosphate. Sixth, glycerol-3-phosphate dehydrogenase (coloured dark green in the image), localized to the mitochondrial inner membrane, catalyzes the conversion of glycerol 3-phosphate into glycerone phosphate.

Reactions and transport
1. Water + TG(18:1(9Z)/18:3(6Z,9Z,12Z)/20:0) => Arachidic acid + Hydrogen Ion + DG(18:1(9Z)/18:3(6Z,9Z,12Z)/0:0); catalysed by triacylglycerol lipase (SDP1); EC 3.1.1.3
2. Water + DG(18:1(9Z)/18:3(6Z,9Z,12Z)/0:0) => MG(0:0/18:3(6Z,9Z,12Z)/0:0) + Oleic acid + Hydrogen Ion; catalysed by diglyceride lipase (?); EC 3.1.1.34/3.1.1.79
3. MG(0:0/18:3(6Z,9Z,12Z)/0:0) => MG(18:3(6Z,9Z,12Z)/0:0/0:0); spontaneous
4. Water + MG(18:3(6Z,9Z,12Z)/0:0/0:0) => Glycerol + Gamma-Linolenic acid + Hydrogen Ion; catalysed by acylhydrolase (DSEL); EC 3.1.1.23
5. Glycerol + Adenosine triphosphate <=> Adenosine diphosphate + Hydrogen Ion + Glycerol 3-phosphate; catalysed by glycerol kinase (NHO1); EC 2.7.1.30
6. Transport: Glycerol 3-phosphate [Cytosol] => Glycerol 3-phosphate [Mitochondrial Inner Membrane]; transporter: glycerol 3-phosphate transporter (?)
7. Glycerol 3-phosphate + an electron-transfer quinone => Glycerone phosphate + electron-transfer quinol; catalysed by glycerol-3-phosphate dehydrogenase (SDP6); EC 1.1.5.3

Linked pathways
diacylglycerol and triacylglycerol biosynthesis via TG(18:1(9Z)/18:3(6Z,9Z,12Z)/20:0)

Proteins
glycerol kinase (NHO1, Q9M8L4); acylhydrolase (DSEL, O49523); glycerol 3-phosphate transporter (?, Z0Z000); glycerol-3-phosphate dehydrogenase (SDP6, Q9SS48); diglyceride lipase (?, Z0Z000); triacylglycerol lipase (SDP1, Q9LZA6)

Metabolites
Adenosine diphosphate; Adenosine triphosphate; Arachidic acid; DG(18:1(9Z)/18:3(6Z,9Z,12Z)/0:0); Gamma-Linolenic acid; Glycerol; Glycerol 3-phosphate; Glycerone phosphate; Hydrogen Ion; MG(0:0/18:3(6Z,9Z,12Z)/0:0); MG(18:3(6Z,9Z,12Z)/0:0/0:0); Oleic acid; TG(18:1(9Z)/18:3(6Z,9Z,12Z)/20:0); Water; an electron-transfer quinone; electron-transfer quinol

References
PMID 22303259, PMID 21477884, PMID 14756771, PMID 12586344, PMID 11130712, PMID 27862469, PMID 11130713